One subsystem of Path2Models BMID000000141285, a genome-scale metabolic model of Escherichia coli O9:H4 (strain HS): 8 reactions and 17 genes.
The model assigns no subsystems; reactions are grouped by the KEGG pathway of their KEGG reaction, so a group may be only a fragment of its pathway. Arrows are two-way because the pipeline did not curate directions.

- H(+) + beta-D-glucose 6-phosphate(2-) + ADP ⇌ ATP + D-glucopyranose in the intracellular. ATP:D-glucose 6-phosphotransferase (EC 2.7.1.1, 2.7.1.2), encoded by EcHS_A2525. KEGG R00299.
- H(+) + dTDP-4-dehydro-6-deoxy-L-mannose(2-) + NADPH ⇌ NADP(+) + dTDP-6-deoxy-beta-L-mannose in the intracellular. dTDP-6-deoxy-L-talose:NADP+ 4-oxidoreductase (EC 1.1.1.133, 1.1.1.134), encoded by EcHS_A2180 or MetaCyc_GHHI_2166_MONOMER or MetaCyc_GHHI_3802_MONOMER. KEGG R02776, R02777.
- dTDP-4-dehydro-6-deoxy-L-mannose(2-) ⇌ dTDP-4-dehydro-6-deoxy-alpha-D-glucose in the intracellular. dTDP-4-dehydro-6-deoxy-D-glucose 3,5-epimerase (EC 5.1.3.13), encoded by EcHS_A2179 or MetaCyc_GHHI_2165_MONOMER. KEGG R06514.
- H2O + dTDP-4-dehydro-6-deoxy-alpha-D-glucose ⇌ dTDP-alpha-D-glucose in the intracellular. dTDPglucose 4,6-hydro-lyase (EC 4.2.1.46), encoded by EcHS_A2182 or EcHS_A4005 or MetaCyc_GHHI_2168_MONOMER or MetaCyc_GHHI_3998_MONOMER. KEGG R06513.
- H(+) + diphosphate(3-) + dTDP-alpha-D-glucose ⇌ H(+) + dTTP(3-) + alpha-D-glucose 1-phosphate(2-) in the intracellular. dTTP:alpha-D-glucose-1-phosphate thymidylyltransferase (EC 2.7.7.24, 2.7.7.33), encoded by EcHS_A2181 or EcHS_A4006 or MetaCyc_GHHI_2167_MONOMER or MetaCyc_GHHI_3999_MONOMER. KEGG R02328.
- beta-D-glucose 6-phosphate(2-) ⇌ alpha-D-glucose 1-phosphate(2-) in the intracellular. alpha-D-Glucose 1-phosphate 1,6-phosphomutase (EC 5.4.2.2, 5.4.2.5), encoded by EcHS_A0735. KEGG R08639.
- beta-D-glucose 6-phosphate(2-) ⇌ 1D-myo-inositol 3-phosphate(2-) in the intracellular. 1D-myo-inositol-3-phosphate lyase (isomerizing) (EC 5.5.1.4), no gene assigned. KEGG R07324.
- H2O + 1D-myo-inositol 3-phosphate(2-) ⇌ myo-inositol + phosphate in the intracellular. 1D-myo-Inositol 3-phosphate phosphohydrolase (EC 3.1.3.25), encoded by EcHS_A2685 or MetaCyc_GHHI_2668_MONOMER. KEGG R01187.

Subsystem: Streptomycin biosynthesis